Glycine, serine, alanine, and threonine metabolism in Acinetobacter johnsonii SH046
Subsystem of AGORA2 Acinetobacter johnsonii SH046, a genome-scale metabolic model of Acinetobacter johnsonii SH046, version 2.01. It holds 19 reactions and 27 genes.

reaction | equation | compartment | EC | gene rule | PMID
ASPKi: aspartate kinase, irreversible | L-aspartate + ATP => 4-Phospho-L-aspartate + ADP | cytosol | - | 575586.4.1280.peg | -
ASAD: aspartate-semialdehyde dehydrogenase | L-Aspartate 4-semialdehyde + Nicotinamide adenine dinucleotide phosphate + hydrogenphosphate <=> 4-Phospho-L-aspartate + proton + Nicotinamide adenine dinucleotide phosphate - reduced | cytosol | 1.2.1.11 | 575586.4.1974_2.peg | -
CHOLSH: Choline sulfate sulfohydrolase | Choline sulfate + Water => Choline + proton + sulfate | cytosol | 3.1.6.6 | g.2448.peg.2229 | -
CHOLD: choline dehydrogenase | Choline + Nicotinamide adenine dinucleotide => betaine aldehyde + proton + Nicotinamide adenine dinucleotide - reduced | cytosol | 1.1.1.-, 1.1.1.1 | g.2448.peg.1496 or (g.2448.peg.1718 or g.2448.peg.670 or g.2448.peg.1291 or g.2448.peg.1473 or g.2448.peg.2446 or g.2448.peg.3110) | -
BETALDHx: betaine-aldehyde dehydrogenase | betaine aldehyde + Water + Nicotinamide adenine dinucleotide => glycine betaine + 2 proton + Nicotinamide adenine dinucleotide - reduced | cytosol | 1.2.1.8 | g.2448.peg.1075 | -
BETALDHy: betaine-aldehyde dehydrogenase | betaine aldehyde + Water + Nicotinamide adenine dinucleotide phosphate => glycine betaine + 2 proton + Nicotinamide adenine dinucleotide phosphate - reduced | cytosol | 1.2.1.8 | g.2448.peg.1075 | -
GCCb: glycine cleavage complex | S-Aminomethyldihydrolipoylprotein + 5,6,7,8-Tetrahydrofolate => Dihydrolipolprotein + 5,10-Methylenetetrahydrofolate + Ammonium | cytosol | 2.1.2.10 | (g.2448.peg.3238 and unknown gene) or g.2448.peg.2278 | -
GCCc: glycine-cleavage complex | Dihydrolipolprotein + Nicotinamide adenine dinucleotide => proton + Lipoylprotein + Nicotinamide adenine dinucleotide - reduced | cytosol | 1.8.1.4 | g.2448.peg.2699 or (g.2448.peg.3238 and unknown genes and g.2448.peg.3238 and unknown gene) | -
GHMT2r: Glycine Hydroxymethyltransferase, Reversible | L-serine + 5,6,7,8-Tetrahydrofolate <=> Glycine + Water + 5,10-Methylenetetrahydrofolate | cytosol | 2.1.2.1 | 575586.4.1230.peg | -
GLYD: glycerate dehydrogenase | proton + 3-hydroxypyruvate + Nicotinamide adenine dinucleotide - reduced <=> D-glycerate + Nicotinamide adenine dinucleotide | cytosol | 1.1.1.29 | g.2448.peg.828 or g.2448.peg.828 or g.2448.peg.828 | -
GLYDy: Glycerate dehydrogenase (NADP) | proton + 3-hydroxypyruvate + Nicotinamide adenine dinucleotide phosphate - reduced <=> D-glycerate + Nicotinamide adenine dinucleotide phosphate | cytosol | 1.1.1.79, 1.1.1.81 | g.2448.peg.828 or g.2448.peg.828 | -
HSDx: homoserine dehydrogenase (NADH) | L-homoserine + Nicotinamide adenine dinucleotide <=> L-Aspartate 4-semialdehyde + proton + Nicotinamide adenine dinucleotide - reduced | cytosol | 1.1.1.3 | 575586.4.1800.peg | -
HSDy: homoserine dehydrogenase (NADPH) | L-homoserine + Nicotinamide adenine dinucleotide phosphate <=> L-Aspartate 4-semialdehyde + proton + Nicotinamide adenine dinucleotide phosphate - reduced | cytosol | 1.1.1.3 | 575586.4.1800.peg | -
HSK: homoserine kinase | ATP + L-homoserine => ADP + proton + O-phosphonato-L-homoserine(2-) | cytosol | 2.7.1.39 | 575586.4.2354_6.peg or 575586.4.640_6.peg | -
THRS: Threonine Synthase | Water + O-phosphonato-L-homoserine(2-) => hydrogenphosphate + L-threonine | cytosol | 4.2.3.1 | 575586.4.1801.peg | -
THRD_L: L-Threonine Deaminase | L-threonine => 2-Oxobutanoate + Ammonium | cytosol | 4.3.1.19 | 575586.4.2083_3.peg | -
PGCDr: 3-Phospho-D-glycerateNAD+ 2-oxidoreductase | 3-Phospho-D-glycerate + Nicotinamide adenine dinucleotide <=> 3-phosphonatooxypyruvate(3-) + proton + Nicotinamide adenine dinucleotide - reduced | cytosol | 1.1.1.95 | 575586.4.1655.peg or 575586.4.2488.peg | -
PSERT: Phosphoserine Transaminase | 3-phosphonatooxypyruvate(3-) + L-glutamate => 2-Oxoglutarate + O-Phospho-L-serine | cytosol | 2.6.1.52 | 575586.4.1195_2.peg | -
PSP_L: Phosphoserine Phosphatase (L-Serine) | Water + O-Phospho-L-serine => hydrogenphosphate + L-serine | cytosol | 3.1.3.3 | 575586.4.199_4.peg or 575586.4.1992_4.peg or 575586.4.2691_4.peg | -

Genes: 575586.4.1974_2.peg, 575586.4.1280.peg, g.2448.peg.1075, g.2448.peg.1496, g.2448.peg.1718, g.2448.peg.670, g.2448.peg.1291, g.2448.peg.1473, g.2448.peg.2446, g.2448.peg.3110, g.2448.peg.2229, g.2448.peg.3238, g.2448.peg.2278, g.2448.peg.2699, 575586.4.1230.peg, g.2448.peg.828, 575586.4.1800.peg, 575586.4.2354_6.peg, 575586.4.640_6.peg, 575586.4.1655.peg, 575586.4.2488.peg, 575586.4.1195_2.peg, 575586.4.199_4.peg, 575586.4.1992_4.peg, 575586.4.2691_4.peg, 575586.4.2083_3.peg, 575586.4.1801.peg